Lipopolysaccharide biosynthesis in Eisenbergiella massiliensis
Subsystem of 1720294.6 (emmamglass/ProbioticsAndWomensHealth), a genome-scale metabolic model of Eisenbergiella massiliensis. It holds 7 reactions and 6 genes.
The model file names no subsystems; reactions are grouped by the subsystem or pathway that their identifiers have in BiGG, VMH, KEGG or MetaCyc, so a group may be only a fragment of its pathway.
Gene identifiers with a prefix, such as bprs:CK3_10570, appear to be sequence matches in KEGG and can belong to other species.

reaction | equation | compartment | EC | gene rule | PMID
sedoheptulose 7-phosphate isomerase | Sedoheptulose7-phosphate <-> D-Glycero-D-manno-heptose7-phosphate | cytosol | 5.3.1.28 | bprs:CK3_10570 | -
D-glycero-alpha-D-manno-heptose 7-phosphate aldose-ketose-isomerase | Sedoheptulose7-phosphate <-> (5R)-5-[(1R)-1-hydroxy-2-(phosphonatooxy)ethyl]-alpha-D-lyxopyranose | cytosol | 5.3.1.28 | bprs:CK3_10570 | -
ATP:D-glycero-alpha-D-manno-heptose 7-phosphate 1-phosphotransferase | ATP + (5R)-5-[(1R)-1-hydroxy-2-(phosphonatooxy)ethyl]-alpha-D-lyxopyranose <-> (5R)-5-[(1R)-1-hydroxy-2-(phosphonatooxy)ethyl]-1-O-phosphonato-alpha-D-lyxopyranose + ADP + H+ | cytosol | 2.7.1.168 | bprs:CK3_00760 | -
Endotoxin Synthesis (myristoyl transferase) | kdo2-lipid a + ACP <-> Lauroyl-KDO2-lipid IV(A) + Myristoyl-ACP | cytosol | 2.3.1.- | btrh:F543_17070 | -
3-Deoxy-Manno-Octulosonate-8-Phosphatase | 3-Deoxy-D-manno-octulosonate8-phosphate + H2O -> Phosphate + KDO | cytosol | 3.1.3.45 | era:ERE_05920 | -
CTP:3-deoxy-D-manno-octulosonate cytidylyltransferase | KDO + CTP -> CMP-KDO + PPi + H+ | cytosol | 2.7.7.38 | lyj:FKV23_08795 | -
Udp-2,3-Bis(3-Hydroxytetradecanoyl)Glucosamine:2,3-Bis-(3-Hydroxytetradecanoyl)-Alpha-D-Glucosaminyl-1-Phosphate 2,3-Bis(3-Hydroxytetradecanoyl)-Glucosaminyltransferase | UDP-2,3-bis(3-hydroxytetradecanoyl)glucosamine + Lipid X <-> Lipid A disaccharide + UDP | cytosol | 2.4.1.182 | bacc:BRDCF_p905 | -